L-tryptophan degradation X (mammalian, via tryptamine) in an organism or community that the file does not name
Subsystem of Mergem of  translated to metanetx (mergem v1.1.0) (natJimenez/eukaryo_methods), a genome-scale metabolic model of an organism or community that the file does not name. It holds 3 reactions and 25 genes.

reaction | equation | compartment | EC | gene rule | PMID
L-tryptophan decarboxylase | H+ + L-tryptophan => CO2 + tryptamine | cytosol | - | gp_EGW__ZERO____SEVEN____SEVEN____THREE____ZERO______FOUR____SIX______ONE__ or gp_EGW__ZERO____NINE____FOUR____FOUR____THREE______FOUR____SIX______ONE__ or gp_EGW__ZERO____FOUR____NINE____NINE____FIVE______FOUR____SIX______ONE__ | -
tryptamine oxidase | tryptamine + H2O + oxygen => ammonium + (indol-3-yl)acetaldehyde + hydrogen peroxide | cytosol | - | gp_EGV__NINE____SEVEN____ZERO____NINE____ONE______FOUR____SIX______ONE__ or gp_EGV__NINE____SEVEN____ZERO____NINE____TWO______FOUR____SIX______ONE__ or gp_EGW__ONE____FOUR____SEVEN____TWO____FIVE______FOUR____SIX______ONE__ | -
indole acetaldehyde dehydrogenase | (indol-3-yl)acetaldehyde + NAD+ + H2O => (indol-3-yl)acetate + NADH + 2 H+ | cytosol | - | gp_EGW__ZERO____SEVEN____NINE____ONE____SIX______FOUR____SIX______ONE__ or gp_EGW__ZERO____SIX____FIVE____FIVE____SIX______FOUR____SIX______ONE__ or gp_EGW__ZERO____FOUR____ZERO____ZERO____FOUR______FOUR____SIX______ONE__ or gp_EGW__ONE____TWO____FOUR____THREE____NINE______FOUR____SIX______ONE__ or gp_EGW__ZERO____FIVE____EIGHT____FIVE____EIGHT______FOUR____SIX______ONE__ or gp_EGV__NINE____TWO____NINE____ONE____ONE______FOUR____SIX______ONE__ or gp_EGW__ZERO____ONE____TWO____EIGHT____SIX______FOUR____SIX______ONE__ or gp_EGV__NINE____NINE____EIGHT____NINE____FIVE______FOUR____SIX______ONE__ or gp_EGW__ZERO____ONE____TWO____EIGHT____FIVE______FOUR____SIX______ONE__ or gp_EGV__NINE____SEVEN____SEVEN____ZERO____ONE______FOUR____SIX______ONE__ or gp_EGV__NINE____TWO____NINE____TWO____THREE______FOUR____SIX______ONE__ or gp_EGW__ZERO____TWO____FIVE____ONE____SIX______FOUR____SIX______ONE__ or gp_EGW__ONE____TWO____THREE____SIX____FOUR______FOUR____SIX______ONE__ or gp_EGV__NINE____THREE____EIGHT____FOUR____THREE______FOUR____SIX______ONE__ or gp_EGW__ONE____FOUR____TWO____THREE____NINE______FOUR____SIX______ONE__ or gp_EGW__ZERO____SEVEN____FOUR____THREE____ONE______FOUR____SIX______ONE__ or gp_EGV__NINE____ONE____NINE____FOUR____NINE______FOUR____SIX______ONE__ or gp_EGW__ONE____FOUR____TWO____EIGHT____TWO______FOUR____SIX______ONE__ or gp_EGW__ZERO____TWO____FIVE____ONE____SEVEN______FOUR____SIX______ONE__ | -